EMBL GEMs Prevotella salivae DSM 15606, a genome-scale metabolic model of Prevotella salivae DSM 15606: subsystems with one or two reactions
The model file names no subsystems; reactions are grouped by the subsystem or pathway that their identifiers have in BiGG, VMH, KEGG or MetaCyc, so a group may be only a fragment of its pathway.

Ubiquinone and other terpenoid-quinone biosynthesis
- 2-Oxoglutarate + H+ + Isochorismate → 2-Succinyl-6-hydroxy-2,4-cyclohexadiene-1-carboxylate + CO2 + Pyruvate in the cytosol. 2 succinyl 6 hydroxy 2 4 cyclohexadiene 1 carboxylate synthase (EC 2.2.1.9, 2.5.1.64, 4.1.1.71), encoded by WP_007133558.1.

Lipids
- Acetyl-CoA + Decanoyl CoA ⇌ 3-Oxododecanoyl-CoA + Coenzyme A in the cytosol. Acetyl CoA C acyltransferase  decanoyl CoA (EC 2.3.1.16), no gene assigned.
- Nicotinamide adenine dinucleotide + Decanoyl CoA ⇌ Trans-Dec-2-enoyl-CoA + H+ + Nicotinamide adenine dinucleotide - reduced in the cytosol. Acyl CoA dehydrogenase  decanoyl CoA (EC 1.1.1, 1.3.99.3), encoded by WP_007135591.1.

Aminosugars metabolism
- N-Acetyl-D-glucosamine 6-phosphate ⇌ N-Acetyl-D-glucosamine 1-phosphate in the cytosol. Phosphoacetylglucosamine mutase (EC 5.4.2.3), no gene assigned.

Fatty Acid Degradation
- Crotonoyl-CoA + H+ + Nicotinamide adenine dinucleotide - reduced → Butanoyl-CoA + Nicotinamide adenine dinucleotide in the cytosol. Acyl-CoA dehydrogenase (butanoyl-CoA) (EC 1.3.99.2), encoded by WP_007135591.1.
- H+ + Trans-Hex-2-enoyl-CoA + Nicotinamide adenine dinucleotide - reduced → Hexanoyl-CoA (n-C6:0CoA) + Nicotinamide adenine dinucleotide in the cytosol. Acyl-CoA dehydrogenase (hexanoyl-CoA) (EC 1.3.1.44), encoded by WP_007135591.1.

Propanoate metabolism
- ATP + Coenzyme A + Propionate (n-C3:0) → AMP + Propanoyl-CoA + Diphosphate in the cytosol. Acetyl-CoA synthase (propionate) (EC 6.2.1.17), encoded by WP_007134643.1.
- ATP + Bicarbonate + Propanoyl-CoA → ADP + H+ + (S)-Methylmalonyl-CoA + Phosphate in the cytosol. Propionyl-CoA carboxylase (EC 6.4.1.3), encoded by WP_007133823.1.

Nucleotides
- DAMP + DATP ⇌ 2 DADP in the cytosol. Adenylate kinase (d form), encoded by WP_007134428.1.

IMP Biosynthesis
- 5-amino-1-(5-phospho-D-ribosyl)imidazole + CO2 ⇌ 5-amino-1-(5-phospho-D-ribosyl)imidazole-4-carboxylate + H+ in the cytosol. Phosphoribosylaminoimidazole carboxylase (EC 4.1.1.21), encoded by WP_007134950.1.

Purine metabolism
- Allantoin [extracellular space] + H+ [extracellular space] ⇌ Allantoin [cytosol] + H+ [cytosol]. Allantoin transport in via proton symport, no gene assigned.
- ATP + Deoxyadenosine → ADP + DAMP + H+ in the cytosol. Deoxyadenosine kinase (EC 2.7.1.76), encoded by WP_007134449.1.

Carbohydrates and related molecules
- L-Arabinose + H+ + Nicotinamide adenine dinucleotide phosphate - reduced ⇌ Nicotinamide adenine dinucleotide phosphate + L Arabinitol in the cytosol. Arabinose reductase (EC 1.1.1.2, 1.1.1.21), encoded by WP_007134536.1.
- 3 H2O + Alpha L Arabinan → 3 L-Arabinose in the extracellular space. Alpha N arabinofuranosidase, encoded by WP_007133481.1 or WP_007135038.1.

ATP-driven transport
- ATP [cytosol] + H2O [cytosol] + L-Arginine [extracellular space] → ADP [cytosol] + L-Arginine [cytosol] + H+ [cytosol] + Phosphate [cytosol]. L-arginine transport via ABC system (EC 3.6.3.21), no gene assigned.
- ATP [cytosol] + H2O [cytosol] + Raffinose [extracellular space] → ADP [cytosol] + H+ [cytosol] + Phosphate [cytosol] + Raffinose [cytosol]. Raffinose transport via ABC system (import), no gene assigned.

Starch and sucrose metabolism
- H2O + Cellobiose → 2 D-Glucose in the cytosol. Beta-glucosidase (EC 3.2.1.74), encoded by WP_007135074.1 or WP_044078679.1.
- H2O + Maltose → 2 D-Glucose in the cytosol. Alpha glucosidase (EC 3.2.1.20), encoded by WP_007133903.1 or WP_007135395.1.

Cellulose Metabolism
- 2 H2O + Cellulose (n=6 repeating units) → 3 Cellobiose in the cytosol. Celluase, no gene assigned.

Alternate Carbon and Nitrogen source, Amines and Polyamines Metabolism
- H2O + Choline sulfate → Choline + H+ + Sulfate in the cytosol. CHOLINE-SULFATASE-RXN (EC 3.1.6.6), encoded by WP_007135986.1.

Lysine biosynthesis
- 2,3-Dihydrodipicolinate + H+ + Nicotinamide adenine dinucleotide - reduced ⇌ Nicotinamide adenine dinucleotide + 2,3,4,5-Tetrahydrodipicolinate in the cytosol. Dihydrodipicolinate reductase (NADH) reversible (EC 1.3.1.26), encoded by WP_007134890.1.

Folate biosynthesis
- Dihydroneopterin → Glycolaldehyde + 2 Amino 4 hydroxy 6 hydroxymethyl 7 8 dihydropteridine in the cytosol. Dihydroneopterin aldolase, encoded by WP_007134501.1.

Fatty acid activation
- ATP + Coenzyme A + Hexadecanoate (n-C16:0) → AMP + Palmitoyl-CoA (n-C16:0CoA) + Diphosphate in the cytosol. Fatty acid  CoA ligase  hexadecanoate (EC 6.2.1.3), encoded by WP_007134677.1.

Fatty acid synthesis
- 3 H+ + Malonyl-[acyl-carrier protein] + 2 Nicotinamide adenine dinucleotide phosphate - reduced + Octadecanoyl-ACP (n-C18:0ACP) → Acyl carrier protein + CO2 + H2O + 2 Nicotinamide adenine dinucleotide phosphate + Eicosanoyl-ACP (n-C20:0) in the cytosol. Fatty acid biosynthesis (n-C20:0), no gene assigned.

Phosphate and sulfur
- O2 + Ethanesulfonate + Flavin mononucleotide reduced → Acetaldehyde + FMN + H+ + H2O + Sulfite in the cytosol. FMN dependent monooxygenase  ethanesulfonate, no gene assigned.

Respiratory chain
- Nicotinamide adenine dinucleotide phosphate + Reduced ferredoxin ⇌ H+ + Nicotinamide adenine dinucleotide phosphate - reduced + Oxidized ferredoxin in the cytosol. FRDO (EC 1.18.1.2), encoded by WP_007134459.1 and WP_044079112.1.

Glucan Metabolism
- 3 H2O + Beta-1,3/1,4-glucan (Barley, n=4, Glc beta1->3,4 Glc) → 4 D-Glucose in the cytosol. Glucan hydrolysis by beta-1,4- and beta-1,3 glucosidase, encoded by WP_007135074.1 or WP_044078679.1.
- 5 H2O + Beta-1,3/1,4-glucan (Barley, n=6, Glc beta1->3,4 Glc) → 6 D-Glucose in the cytosol. Glucan hydrolysis by beta-1,4- and beta-1,3 glucosidase, encoded by WP_007135074.1 or WP_044078679.1.

Glyoxylate Metabolism
- ATP + (R)-Glycerate → 3-Phospho-D-glycerate + ADP + H+ in the cytosol. Glycerate kinase (EC 2.7.1.31), encoded by WP_007135599.1.

Methylglyoxal Metabolism
- H2O + (R)-S-Lactoylglutathione → Reduced glutathione + H+ + D-Lactate in the cytosol. Hydroxyacylglutathione hydrolase (EC 3.1.2.6), encoded by WP_007133835.1.
- Dihydroxyacetone phosphate → Methylglyoxal + Phosphate in the cytosol. Methylglyoxal synthase (EC 4.2.3.3), encoded by WP_044079061.1 (can also be spontaneous).

Calvin cycle/Pentose phosphate pathway
- (R)-S-Lactoylglutathione ⇌ Reduced glutathione + Methylglyoxal in the cytosol. Glyoxalase I; Ni-dependent (EC 4.4.1.5), no gene assigned.

Glutathione metabolism
- 2 Reduced glutathione + Hydrogen peroxide → Oxidized glutathione + 2 H2O in the cytosol. Glutathione peridoxase (EC 1.11.1.9), encoded by WP_007135550.1.

Nitrite metabolism
- 2 H+ + Nicotinamide adenine dinucleotide - reduced + Hydroxylamine → H2O + Nicotinamide adenine dinucleotide + Ammonium in the cytosol. Hydroxylamine reductase (EC 1.7.99.1), encoded by WP_007134462.1.

Butanoate metabolism
- CO2 + H2O ⇌ H+ + Bicarbonate in the cytosol. HCO3 equilibration reaction (EC 4.2.1.1), encoded by WP_044079136.1 (can also be spontaneous).

Laminarine Metabolism
- H2O + Laminaribiose → 2 D-Glucose in the cytosol. Laminaribiase, encoded by WP_007135074.1 or WP_044078679.1.

Fructose and mannose metabolism
- GTP + H+ + D-Mannose 1-phosphate → GDP-D-mannose + Diphosphate in the cytosol. Mannose 1 phosphate guanylyltransferase (EC 2.7.7.13), encoded by WP_044078741.1.
- Nicotinamide adenine dinucleotide + D-Sorbitol → D-Fructose + H+ + Nicotinamide adenine dinucleotide - reduced in the cytosol. D sorbitol dehydrogenase  D fructose producing (EC 1.1.1.15), no gene assigned.

Terpenoid backbone biosynthesis
- 2-C-methyl-D-erythritol 2,4-cyclodiphosphate + Nicotinamide adenine dinucleotide phosphate - reduced → 1-hydroxy-2-methyl-2-(E)-butenyl 4-diphosphate + H2O + Nicotinamide adenine dinucleotide phosphate in the cytosol. 2C-methyl-D-erythritol 2,4 cyclodiphosphate dehydratase, encoded by WP_007134951.1.

Nicotinate and nicotinamide metabolism
- H+ + Nicotinate + 5-Phospho-alpha-D-ribose 1-diphosphate → Nicotinate D-ribonucleotide + Diphosphate in the cytosol. NAPRTase (EC 2.4.2.11), encoded by WP_007135192.1.

Biomass and maintenance functions
- ATP + H2O → ADP + H+ + Phosphate in the cytosol. Nucleoside-triphosphatase (ATP) (EC 3.6.4.9), encoded by WP_007135567.1 or WP_007135783.1 or WP_044079250.1.
- ATP + H2O → ADP + H+ + Phosphate in the cytosol. ATP maintenance requirement (EC 3.6.1.15, 3.6.1.3, 3.6.1.5), spontaneous (no gene).

Nitrate Reduction Pathway
- 5 H+ + Nitrite + 2 Ferredoxin (reduced form 4:2) → H2O + 2 Ferredoxin (oxidized form 4:2) + Hydroxylamine in the cytosol. Nitrite Reductase (hydroxylamine forming), no gene assigned.

TCA cycle
- 2-Oxoglutarate + Coenzyme A + H+ + Oxidized ferredoxin → CO2 + Succinyl-CoA + Reduced ferredoxin in the cytosol. 2-oxoglutarate synthase (rev) (EC 1.2.7.3), no gene assigned.
- ATP + Bicarbonate + Pyruvate → ADP + H+ + Oxaloacetate + Phosphate in the cytosol. Pyruvate carboxylase (EC 6.4.1.1), encoded by WP_007133825.1.

Photorespiration/Glyoxylate Degredation
- H+ + Oxalate → CO2 + Formate in the cytosol. Oxalate decarboxylase (EC 4.1.1.2), encoded by WP_007133998.1.

Histidine metabolism
- ATP + Alpha-D-Ribose 5-phosphate ⇌ AMP + H+ + 5-Phospho-alpha-D-ribose 1-diphosphate in the cytosol. Phosphoribosylpyrophosphate synthetase (EC 2.7.6.1), encoded by WP_007135930.1.

Starch metabolism
- 399 H2O + Pullulan (n=1200 repeat units, alpha-1,4 and alph-1,6 bounds) → 400 Maltotriose in the extracellular space. Pullulane hydrolysis by alpha-1,6 pullulanase and ?, encoded by WP_007135398.1.

Raffinose Metabolism
- H2O + Raffinose → D-Fructose + Melibiose in the cytosol. Raffinose hydrolyzing enzyme (EC 3.2.1.26), encoded by WP_007133331.1.

Alternate Carbon source
- H2O + Raffinose → D-Fructose + Melibiose in the periplasm. Raffinose hydrolase (EC 3.2.1.26), encoded by WP_007133331.1.

Secondary transporters
- H+ [extracellular space] + D-Sorbitol [extracellular space] → H+ [cytosol] + D-Sorbitol [cytosol]. D sorbitol transport in via proton symport, encoded by WP_007133669.1.

Cofactor Metabolism
- Isochorismate + Succinic semialdehyde → 2-Succinyl-6-hydroxy-2,4-cyclohexadiene-1-carboxylate + Pyruvate in the cytosol. SHCHCS, no gene assigned.

Alanine, aspartate and glutamate metabolism
- Pyruvate + L-Serine ⇌ L-Alanine + Hydroxypyruvate in the cytosol. Serine-pyruvate aminotransferase (EC 2.6.1.51), encoded by WP_007134982.1.

Glyoxylate and dicarboxylate metabolism
- Glyoxylate + L-Serine ⇌ Glycine + Hydroxypyruvate in the cytosol. Serine-glyoxilate aminotransferase (EC 2.6.1.45), no gene assigned.

Oxidoreduction of electron transfer metabolites
- H+ + Nicotinamide adenine dinucleotide phosphate - reduced + Succinyl-CoA ⇌ Coenzyme A + Nicotinamide adenine dinucleotide phosphate + Succinic semialdehyde in the cytosol. Succinyl-coA reductase (NADPH) (EC 1.2.1.76), no gene assigned.

SUC transport
- ATP [cytosol] + H2O [cytosol] + Sucrose [extracellular space] → ADP [cytosol] + H+ [cytosol] + Phosphate [cytosol] + Sucrose [cytosol]. Sucrose transport in via ABC transport, no gene assigned.

Lipopolysaccharide biosynthesis
- DTDP-L-rhamnose + Nicotinamide adenine dinucleotide phosphate ⇌ DTDP-4-dehydro-6-deoxy-L-mannose + H+ + Nicotinamide adenine dinucleotide phosphate - reduced in the cytosol. DTDP-4-dehydrorhamnose reductase (EC 1.1.1.133), encoded by WP_007134061.1.

Cofactor and Prosthetic Group Metabolism
- Hydrogen peroxide + Reduced thioredoxin → 2 H2O + Oxidized thioredoxin in the cytosol. Hydrogen peroxide reductase (thioredoxin) (EC 1.11.1.16), encoded by (WP_007134366.1 and WP_007134998.1) or (WP_007134465.1 and WP_007134998.1) or (WP_007134998.1 and WP_007135909.1).

Glycine, serine, alanine, and threonine metabolism
- L-Allo-threonine → Acetaldehyde + Glycine in the cytosol. L-allo-Threonine Aldolase (EC 4.1.2.5), encoded by WP_007133464.1.
- L-Threonine → Acetaldehyde + Glycine in the cytosol. Threonine aldolase (EC 4.1.2.5), encoded by WP_007133464.1.

Thiamine metabolism
- H2O + Thiamin → 4-Amino-5-hydroxymethyl-2-methylpyrimidine + 4-Methyl-5-(2-hydroxyethyl)-thiazole + H+ in the cytosol. Thiaminase (EC 3.5.99.2), no gene assigned.

Tryptophan metabolism
- 2-Oxoglutarate + L-Tryptophan ⇌ L-Glutamate + Indolepyruvate in the cytosol. Tryptophan transaminase (EC 2.6.1.27), encoded by WP_007134124.1.